1261066.4 (emmamglass/bacterialvaginosis_interactions): Pentose phosphate pathway
Organism: Gardnerella vaginalis JCP8108
15 reactions and 21 genes.
The model file names no subsystems; reactions are grouped by the subsystem or pathway that their identifiers have in BiGG, VMH, KEGG or MetaCyc, so a group may be only a fragment of its pathway.
Identifiers like phau:PH4a_17015 are KEGG genes, often of other species, which seem to stand in for this genome's matching genes.

1. Ribokinase (rxn33469_c), EC 2.7.1.15
   D-Ribose + ATP <=> ribose-5-phosphate + ADP + H+  (cytosol)
   Genes: phau:PH4a_17015 or mbj:KQ51_01759 or gvg:HMPREF0421_21161 or gvg:HMPREF0421_20202

2. 5-phosphoribose isomerase (rxn38284_c), EC 5.3.1.6
   ribose-5-phosphate <=> D-Ribulose5-phosphate  (cytosol)
   Genes: gvh:HMPREF9231_1170

3. Phosphogluconate Dehydrogenase (Decarboxylating) (rxn38009_c), EC 1.1.1.351, 1.1.1.44
   6-Phospho-D-gluconate + NADP <=> CO2 + D-Ribulose5-phosphate + NADPH  (cytosol)
   Genes: gvg:HMPREF0421_21329 or snu:SPNA45_01674 or gvg:HMPREF0421_20299

4. Erythrose-4-Phosphate Epimerase (rxn28146_c), EC 5.1.3.1
   D-Ribulose5-phosphate <=> D-Xylulose5-phosphate  (cytosol)
   Genes: gvh:HMPREF9231_0758

5. Transketolase (rxn34273_c), EC 2.2.1.1
   D-Xylulose5-phosphate + alpha-D-Ribose 5-phosphate <=> Glyceraldehyde3-phosphate + Sedoheptulose7-phosphate  (cytosol)
   Genes: gvg:HMPREF0421_20791 or apv:Apar_0129

6. Transaldolase (rxn33318_c), EC 2.2.1.2
   Glyceraldehyde3-phosphate + Sedoheptulose7-phosphate <=> D-fructose-6-phosphate + D-Erythrose4-phosphate  (cytosol)
   Genes: gvg:HMPREF0421_20790

7. D-Fructose 6-phosphate:D-glyceraldehyde-3-phosphate glycolaldehyde transferase (rxn27536_c), EC 2.2.1.1
   D-Xylulose5-phosphate + D-Erythrose4-phosphate <=> Glyceraldehyde3-phosphate + 6-O-phosphonato-beta-D-fructofuranose  (cytosol)
   Genes: gvg:HMPREF0421_20791 or apv:Apar_0129

8. D-Arabino-Hex-3-Ulose-6-Phosphate Isomerase (rxn16622_c), EC 5.3.1.27
   D-arabino-6-Phospho-hex-3-ulose <=> 6-O-phosphonato-beta-D-fructofuranose  (cytosol)
   Genes: gvg:HMPREF0421_21239

9. D-Xylulose 5-Phosphate D-Glyceraldehyde-3-Phosphate-Lyase (Adding Phosphate; Acetyl-Phosphate-Forming) (rxn01187_c), EC 4.1.2.22, 4.1.2.9
   Phosphate + D-Xylulose5-phosphate => H2O + Glyceraldehyde3-phosphate + Acetylphosphate  (cytosol)
   Genes: gvg:HMPREF0421_20576

10. 5-phosphoribose pyrophosphorylase (rxn38273_c), EC 2.7.6.1
   ATP + ribose-5-phosphate <=> PRPP + AMP + H+  (cytosol)
   Genes: gvh:HMPREF9231_0378 or gvh:HMPREF9231_0708

11. Deoxyribokinase (rxn01987_c), EC 2.7.1.15
   deoxyribose-5-phosphate + ADP + H+ <=> Thyminose + ATP  (cytosol)
   Genes: phau:PH4a_17015 or mbj:KQ51_01759 or gvg:HMPREF0421_21161 or gvg:HMPREF0421_20202

12. Phosphoglucomutase (rxn34262_c), EC 5.4.2.2, 5.4.2.7
   Ribose 1-phosphate <=> alpha-D-Ribose 5-phosphate  (cytosol)
   Genes: stur:STURON_00823 or gvg:HMPREF0421_20388

13. Gluconokinase (rxn34226_c), EC 2.7.1.12
   GLCN + ATP <=> ADP + H+ + 6-Phospho-D-gluconate  (cytosol)
   Genes: gvg:HMPREF0421_20297

14. 6-Phosphogluconolactonase (rxn19018_c), EC 3.1.1.31
   H2O + 6-phospho-D-glucono-1-5-lactone <=> H+ + 6-Phospho-D-gluconate  (cytosol)
   Genes: gvg:HMPREF0421_21328

15. 6-phosphoglucose dehydrogenase (rxn38115_c), EC 1.1.1.49
   NADP + beta-D-Glucose 6-phosphate <=> 6-phospho-D-glucono-1-5-lactone + NADPH + H+  (cytosol)
   Genes: gvg:HMPREF0421_21326

Genes: gvg:HMPREF0421_20790, phau:PH4a_17015, mbj:KQ51_01759, gvg:HMPREF0421_21161, gvg:HMPREF0421_20202, gvg:HMPREF0421_21329, snu:SPNA45_01674, gvg:HMPREF0421_20299, gvh:HMPREF9231_1170, gvh:HMPREF9231_0378, gvh:HMPREF9231_0708, gvg:HMPREF0421_20791, apv:Apar_0129, stur:STURON_00823, gvg:HMPREF0421_20388, gvh:HMPREF9231_0758, gvg:HMPREF0421_21239, gvg:HMPREF0421_20576, gvg:HMPREF0421_20297, gvg:HMPREF0421_21326, gvg:HMPREF0421_21328